One subsystem of iPfu, Genome-scale metabolic model of Pyrococcus furiosus Strain DSM 3638 (zhanglab/GEM-iPfu), a genome-scale metabolic model of an organism or community that the file does not name: 21 reactions and 17 genes.

- ATP + FMN → Diphosphate + Flavin adenine dinucleotide oxidized (FAD) in the cytosol. ATP:FMN adenylyltransferase (EC 2.7.7.2), encoded by PF1116.
- H2O + Dihydroxyacetone phosphate (DHAP) ⇌ Phosphate + Dihydroxyacetone in the cytosol. Glycerone phosphate phosphohydrolase (EC 3.1.3.1, 3.1.3.2), encoded by PF1004.
- S-Adenosyl-L-methionine (SAM) + 5-amino-1-(5-phospho-D-ribosyl)imidazole → Formate (For) + L-Methionine (Met-L) + CO + 4-Amino-2-methyl-5-phosphomethylpyrimidine + 5'-Deoxyadenosine in the cytosol. 5-amino-1-(5-phospho-D-ribosyl)imidazole formate-lyase (decarboxylating, 4-amino-2-methyl-5-phosphomethylpyrimidine-forming) (EC 4.1.99.17), encoded by PF1531. PMID 18953358, 24014032. "I found that \"ThiC can catalyze the conversion of AIR to HMP in vitro, but it is believed to produce 4-HMP-P in vivo. Full enzyme activity requires NADH, NADPH, and S-adenosyl-L-methionine (SAM)\", mentioned in metacyc [https://biocyc.org/gene?orgid=META&id=AT2G29630-MONOMER]. I also found references for ThiC [pmid:18953358, 24014032], a reference gene (CC_2029 from Caulobacter vibrioides) which support the R03472 by using SAM as a substrate, but it didn't mention which cofactor should be used."
- 3 H2O + 7,8-Dihydroneopterin 3'-triphosphate (H2NTP) ⇌ 3 Phosphate + 7,8-Dihydroneopterin (H2Neo) in the cytosol. 2-Amino-4-hydroxy-6-(erythro-1,2,3-trihydroxypropyl) dihydropteridine triphosphate phosphohydrolase (alkaline optimum) (EC 3.1.3.1), encoded by PF1004.
- 2-Oxoglutarate (Akg) + O-Phospho-4-hydroxy-L-threonine ⇌ L-Glutamic acid (Glu-L) + 2-Oxo-3-hydroxy-4-phosphobutanoate in the cytosol. O-Phospho-4-hydroxy-L-threonine:2-oxoglutarate aminotransferase (EC 2.6.1.52), encoded by PF1472. PMID 17071763. "change gene association from PF0071 to PF1472 based on PMID 17071763"
- 4 H2O + 4 ATP + 4 L-Glutamine (Gln-L) + Adenosyl cobyrinate diamide ⇌ 4 ADP + 4 Phosphate + 4 L-Glutamic acid (Glu-L) + adenosyl-cobyric acid in the cytosol. adenosylcobyric acid synthase (glutamine-hydrolysing) (EC 6.3.5.10), encoded by PF0301.
- NAD + L-Glycine (Gly-L) + Hydrogen sulfide ⇌ 3 H2O + Proton (H+) + Nicotinamide + ADP-5-ethyl-4-methylthiazole-2-carboxylate in the cytosol. Thiamine thiazole synthase (EC 2.4.2.59), encoded by PF1530. "KEGG R10685, change the sulfur donor C17023 to H2S C00283"
- ATP + Proton (H+) + Cob(I)yrinate a,c diamide ⇌ Inorganic triphosphate + Adenosyl cobyrinate diamide in the cytosol. ATP:cob(I)yrinic acid-a,c-diamide Cobeta-adenosyltransferase (EC 2.5.1.17), encoded by PF2038.
- ATP + Proton (H+) + Cobinamide ⇌ Inorganic triphosphate + Adenosyl cobinamide in the cytosol. ATP:cobinamide Cobeta-adenosyltransferase (EC 2.5.1.17), encoded by PF2038.
- ATP + Proton (H+) + Cob(I)alamin-HBI ⇌ Inorganic triphosphate + Adenosylcobalamin-HBI in the cytosol. cob(I)alamin-HBI adenosyltransferase, encoded by PF2038.
- Adenosine-GDP-cobinamide + N1-(alpha-D-ribosyl)-5-hydroxybenzimidazole ⇌ Proton (H+) + GMP + Adenosylcobalamin-HBI in the cytosol. Adenosylcobalamin 5-phosphate synthase, encoded by PF0299. PMID 9012808.
- Nicotinate D-ribonucleotide + 5-hydroxybenzimidazole ⇌ Proton (H+) + Nicotinate + N1-(5-Phospho-alpha-D-ribosyl)-5-hydroxybenzimidazole in the cytosol. Nicotinate-nucleotide 5-hydroxybenzimidazole phosphoribosyltransferase, encoded by PF0303.
- H2O + N1-(5-Phospho-alpha-D-ribosyl)-5-hydroxybenzimidazole ⇌ Phosphate + N1-(alpha-D-ribosyl)-5-hydroxybenzimidazole in the cytosol. alpha-ribazole 5-phosphate phosphatase, encoded by PF0294.
- H2O + Adenosyl cobinamide → (R)-1-Aminopropan-2-ol + adenosyl-cobyric acid in the cytosol. adenosylcobinamide amidohydrolase (EC 3.5.1.90), encoded by PF0305. "pathway for the synthesis of adenosylcobinamide phosphate (AdoCbi-P). According to KEGG, archaea converts \"adenosylcobinamide (AdoCbi) into adenosylcobinamide phosphate (AdoCbi-P) in two steps. First, the amidohydrolase activity of CbiZ cleaves off the aminopropanol moiety of AdoCbi yielding adenosylcobyric acid (AdoCby); second, AdoCby is converted into AdoCbi-P by the action of EC 6.3.1.10, adenosylcobinamide-phosphate synthase (CbiB).\" So this is the first step of the pathway."
- H2O + ADP-5-ethyl-4-methylthiazole-2-carboxylate ⇌ AMP + 2-(2-Carboxy-4-methylthiazol-5-yl)ethyl phosphate in the cytosol. nudix hydrolase (no gene), no gene assigned.
- ATP + 1-Aminopropan-2-ol ⇌ ADP + D-1-Aminopropan-2-ol O-phosphate in the cytosol. aminopropanol phosphorylase, encoded by PF0294.
- ATP + L-Tyrosine (Tyr-L) + L-Cysteine (Cys-L) + 1-deoxy-D-xylulose 5-phosphate ⇌ H2O + CO2 + Diphosphate + AMP + L-Alanine (Ala-L) + 4-Methyl-5-(2-phosphoethyl)-thiazole + 4-Hydroxy-benzyl alcohol in the cytosol. thiazole phosphate synthesis, encoded by PF1487 and PF0009 and PF0164.
- H2O + Thiamine diphosphate ⇌ Phosphate + Thiamin monophosphate in the cytosol. Thiamin diphosphate phosphohydrolase (EC 3.6.1.15), encoded by PF0501.
- ATP + Thiamin monophosphate → ADP + Thiamine diphosphate in the cytosol. ATP:thiamin-phosphate phosphotransferase (EC 2.7.4.16), encoded by PF1877.
- ADP + Thiamine diphosphate ⇌ AMP + Thiamin triphosphate in the cytosol. ADP:thiamin-diphosphate phosphotransferase (EC 2.7.4.3), encoded by PF1800.
- H2O + Thiamin monophosphate ⇌ Phosphate + Thiamine in the cytosol. thiamin monophosphate phosphohydrolase (EC 3.1.3.1, 3.1.3.2, 3.1.3.100), encoded by PF1004.

Subsystem: "Vitamins Cofactor Biosynthesis"